Pathway: Starch and sucrose metabolism - Mycoplasmoides gallisepticum R(low)
KEGG pathway mga00500
Organism: Mycoplasmoides gallisepticum R(low) (Prokaryotes > Bacteria > Mycoplasmatota > Mycoplasmoides)
The steps and any description are KEGG's general ones. This genome's genes are matched to them by orthology.
Class: Metabolism > Carbohydrate metabolism

Reactions:
  beta-D-Glucose 1-phosphate <=> D-Glucose 6-phosphate (R11310, EC 5.4.2.6). Catalysed by beta-phosphoglucomutase: beta-pgm (MGA_1263).
  D-Glucose 6-phosphate <=> D-Fructose 6-phosphate (R00771, EC 5.3.1.9). Catalysed by glucose-6-phosphate isomerase: pgi (MGA_0457).
